One subsystem of Generated by homology with MetaCyc database (JunGeng/Microbiota-D3), a genome-scale metabolic model of Dorea longicatena DSM 13814: 6 reactions and 7 genes.

1. 2,3-bisphosphoglycerate-independent phosphoglycerate mutase;2,3-bisphosphoglycerate-dependent phosphoglycerate mutase;cofactor-independent phosphoglycerate mutase, EC 5.4.2.12
   2-phospho-D-glycerate <-> 3-phospho-D-glycerate  (system)
   Genes: gpmI [WP_006427594.1]
   Rhea 15904; KEGG R01518

2. phosphoglycerate kinase;3-phosphoglycerate kinase, EC 2.7.2.3
   ATP + 3-phospho-D-glycerate <-> ADP + 3-phospho-D-glyceroyl-phosphate  (system)
   Genes: NQ508_RS07785 [WP_006427596.1] or tpiA [WP_006428166.1]
   Rhea 14804; KEGG R01512

3. glyceraldehyde-3-phosphate dehydrogenase;NAD-dependent glyceraldehyde-3-phosphate dehydrogenase;NAD+-dependent glyceraldehyde-3-phosphate dehydrogenase;glyceraldehyde 3-phosphate dehydrogenase, EC 1.2.1.12
   D-glyceraldehyde 3-phosphate + NAD+ + phosphate <-> 3-phospho-D-glyceroyl-phosphate + NADH + H+  (system)
   Genes: gap [WP_006427597.1] or gap [WP_006427712.1]
   Rhea 10303; KEGG R01061

4. transketolase;D-fructose 6-phosphate:D-glyceraldehyde-3-phosphate glycolaldehydetransferase, EC 2.2.1.1
   D-erythrose 4-phosphate + D-xylulose 5-phosphate <-> beta-D-fructofuranose 6-phosphate + D-glyceraldehyde 3-phosphate  (system)
   Genes: NQ508_RS00490 [WP_006427472.1]
   Rhea 27629; KEGG R01830, R01067

5. enolase;phosphoglycerate enolase;phosphopyruvate hydratase, EC 4.2.1.11
   2-phospho-D-glycerate <-> phosphoenolpyruvate + H2O  (system)
   Genes: eno [WP_006428083.1] or eno [WP_022415943.1]
   Rhea 10167; KEGG R00658

6. pyruvate kinase, EC 2.7.1.40
   ADP + phosphoenolpyruvate + H+ -> ATP + pyruvate  (system)
   Genes: pyk [WP_006426696.1]
   Rhea 18157; KEGG R00200

Subsystem: superpathway of glucose and xylose degradation